Prevotella_pallens_ATCC_700821 (opencobra/cobratoolbox): Fatty acid synthesis
Organism: Prevotella pallens ATCC 700821
102 reactions and 5 genes.

reaction | equation | compartment | EC | gene rule | PMID
EAR100x: enoyl-[acyl-carrier-protein] reductase (NADH) (n-C10:0) | H+ + NADH + trans-Dec-2-enoyl-[acyl-carrier protein] -> NAD+ + Decanoyl-ACP (n-C10:0ACP) | cytosol | 2.3.1.- | g.28900.CDS.1298 | -
3OAS120: 3-oxoacyl-[acyl-carrier-protein] synthase (n-C12:0) | H+ + Malonyl-[acyl-carrier protein] + Decanoyl-ACP (n-C10:0ACP) -> acyl carrier protein + 3-Oxododecanoyl-[acyl-carrier protein] + CO2 | cytosol | 2.3.1.86 | g.28900.CDS.334 and g.28900.CDS.382 | -
3OAR120: 3-oxoacyl-[acyl-carrier-protein] reductase (n-C12:0) | H+ + NADPH + 3-Oxododecanoyl-[acyl-carrier protein] <-> NADP+ + (R)-3-Hydroxydodecanoyl-[acyl-carrier protein] | cytosol | 1.1.1.100, 2.3.1.-, 2.3.1.85 | g.28900.CDS.2270 | -
AACPS6: acyl-[acyl-carrier-protein] synthetase  (n-C18:0) | ATP + acyl carrier protein + octadecanoate (n-C18:0) -> AMP + Diphosphate + Octadecanoyl-ACP (n-C18:0ACP) | cytosol | 6.2.1.20 | - | -
AACPS7: acyl-[acyl-carrier-protein] synthetase  (n-C12:0) | ATP + acyl carrier protein + laurate -> Dodecanoyl-ACP (n-C12:0ACP) + AMP + Diphosphate | cytosol | 6.2.1. | - | -
3OAS140: 3-oxoacyl-[acyl-carrier-protein] synthase (n-C14:0) | H+ + Malonyl-[acyl-carrier protein] + Dodecanoyl-ACP (n-C12:0ACP) -> acyl carrier protein + 3-Oxotetradecanoyl-[acyl-carrier protein] + CO2 | cytosol | 2.3.1.86 | g.28900.CDS.382 and g.28900.CDS.334 | -
3OAR140: 3-oxoacyl-[acyl-carrier-protein] reductase (n-C14:0) | H+ + NADPH + 3-Oxotetradecanoyl-[acyl-carrier protein] <-> NADP+ + (R)-3-Hydroxytetradecanoyl-[acyl-carrier protein] | cytosol | 1.1.1.100, 2.3.1.-, 2.3.1.85 | g.28900.CDS.2270 | -
FAS140ACPrev: Fatty-acyl-ACP synthase (n-C14:0ACP), reversed | H2O + acyl carrier protein + 2 NADP+ + CO2 + Myristoyl-ACP (n-C14:0ACP) -> 3 H+ + 2 NADPH + Malonyl-[acyl-carrier protein] + Dodecanoyl-ACP (n-C12:0ACP) | cytosol | - | unknown gene | -
3OAS100: 3-oxoacyl-[acyl-carrier-protein] synthase (n-C10:0) | H+ + Malonyl-[acyl-carrier protein] + Octanoyl-ACP (n-C8:0ACP) -> acyl carrier protein + 3-Oxodecanoyl-[acyl-carrier protein] + CO2 | cytosol | 2.3.1.86 | g.28900.CDS.334 and g.28900.CDS.382 | -
3OAR100: 3-oxoacyl-[acyl-carrier-protein] reductase (n-C10:0) | H+ + 3-Oxodecanoyl-[acyl-carrier protein] + NADPH <-> (R)-3-Hydroxydecanoyl-[acyl-carrier protein] + NADP+ | cytosol | 1.1.1.100, 2.3.1.-, 2.3.1.85 | g.28900.CDS.2270 | -
3OAS10M11: 10-methyl-undecanoyl-ACPmalonyl-[acyl-carrier-protein] C-acyltransferase (decarboxylating) | H+ + Malonyl-[acyl-carrier protein] + 10-methyl-undecanoyl-ACP -> acyl carrier protein + 12-methyl-3-oxo-tridecanoyl-ACP + CO2 | cytosol | - | g.28900.CDS.382 and g.28900.CDS.334 | -
3OAR12M13: 12-methyl-3-oxo-tridecanoyl-ACPNADP+ oxidoreductase | H+ + NADPH + 12-methyl-3-oxo-tridecanoyl-ACP <-> NADP+ + 12-methyl-3-hydroxy-tridecanoyl-ACP | cytosol | - | g.28900.CDS.2270 | -
3OAS10M12: 10-methyl-dodecanoyl-ACPmalonyl-[acyl-carrier-protein] C-acyltransferase (decarboxylating) | H+ + Malonyl-[acyl-carrier protein] + 10-methyl-dodecanoyl-ACP -> acyl carrier protein + 12-methyl-3-oxo-tetra-decanoyl-ACP + CO2 | cytosol | - | g.28900.CDS.334 and g.28900.CDS.382 | -
3OAR12M14: 12-methyl-3-oxo-tetra-decanoyl-ACPNADP+ oxidoreductase | H+ + NADPH + 12-methyl-3-oxo-tetra-decanoyl-ACP <-> 12-methyl-3-hydroxy-tetra-decanoyl-ACP + NADP+ | cytosol | - | g.28900.CDS.2270 | -
3HAD12M14: 12-methyl-3-hydroxy-tetra-decanoyl-ACP hydro-lyase | 12-methyl-3-hydroxy-tetra-decanoyl-ACP -> H2O + 12-methyl-trans-tetra-dec-2-enoyl-ACP | cytosol | - | unknown gene | -
EAR12M14x: 12-methyl-trans-tetra-dec-2-enoyl-ACPNAD+ oxidoreductase (A-specific) | H+ + NADH + 12-methyl-trans-tetra-dec-2-enoyl-ACP -> NAD+ + 12-methyl-tetra-decanoyl-ACP | cytosol | - | g.28900.CDS.1298 | -
3OAS12M14: 12-methyl-tetra-decanoyl-ACPmalonyl-[acyl-carrier-protein] C-acyltransferase (decarboxylating) | H+ + Malonyl-[acyl-carrier protein] + 12-methyl-tetra-decanoyl-ACP -> acyl carrier protein + 14-methyl-3-oxo-hexa-decanoyl-ACP + CO2 | cytosol | - | g.28900.CDS.382 and g.28900.CDS.334 | -
3OAR14M16: 14-methyl-3-oxo-hexa-decanoyl-ACPNADP+ oxidoreductase | H+ + NADPH + 14-methyl-3-oxo-hexa-decanoyl-ACP <-> 14-methyl-3-hydroxy-hexa-decanoyl-ACP + NADP+ | cytosol | - | g.28900.CDS.2270 | -
3HAD14M16: 14-methyl-3-hydroxy-hexa-decanoyl-ACP hydro-lyase | 14-methyl-3-hydroxy-hexa-decanoyl-ACP -> H2O + 14-methyl-trans-hexa-dec-2-enoyl-ACP | cytosol | - | unknown gene | -
EAR14M16x: 14-methyl-trans-hexa-dec-2-enoyl-ACPNAD+ oxidoreductase (A-specific) | H+ + NADH + 14-methyl-trans-hexa-dec-2-enoyl-ACP -> NAD+ + 14-methyl-hexa-decanoyl-ACP | cytosol | - | g.28900.CDS.1298 | -
3OAS11M12: 11-methyl-dodecanoyl-ACPmalonyl-[acyl-carrier-protein] C-acyltransferase (decarboxylating) | H+ + Malonyl-[acyl-carrier protein] + 11-methyl-dodecanoyl-ACP -> acyl carrier protein + 13-methyl-3-oxo-tetra-decanoyl-ACP + CO2 | cytosol | - | g.28900.CDS.334 and g.28900.CDS.382 | -
3OAR13M14: 13-methyl-3-oxo-tetra-decanoyl-ACPNADP+ oxidoreductase | H+ + NADPH + 13-methyl-3-oxo-tetra-decanoyl-ACP <-> 13-methyl-3-hydroxy-tetra-decanoyl-ACP + NADP+ | cytosol | - | g.28900.CDS.2270 | -
3HAD13M14: 13-methyl-3-hydroxy-tetra-decanoyl-ACP hydro-lyase | 13-methyl-3-hydroxy-tetra-decanoyl-ACP -> H2O + 13-methyl-trans-tetra-dec-2-enoyl-ACP | cytosol | - | unknown gene | -
EAR13M14x: 13-methyl-trans-tetra-dec-2-enoyl-ACPNAD+ oxidoreductase (A-specific) | H+ + NADH + 13-methyl-trans-tetra-dec-2-enoyl-ACP -> NAD+ + 13-methyl-tetra-decanoyl-ACP | cytosol | - | g.28900.CDS.1298 | -
3OAS13M14: 13-methyl-tetra-decanoyl-ACPmalonyl-[acyl-carrier-protein] C-acyltransferase (decarboxylating) | H+ + Malonyl-[acyl-carrier protein] + 13-methyl-tetra-decanoyl-ACP -> acyl carrier protein + 15-methyl-3-oxo-hexa-decanoyl-ACP + CO2 | cytosol | - | g.28900.CDS.334 and g.28900.CDS.382 | -
3OAR15M16: 15-methyl-3-oxo-hexa-decanoyl-ACPNADP+ oxidoreductase | H+ + NADPH + 15-methyl-3-oxo-hexa-decanoyl-ACP <-> 15-methyl-3-hydroxy-hexa-decanoyl-ACP + NADP+ | cytosol | - | g.28900.CDS.2270 | -
3HAD15M16: 15-methyl-3-hydroxy-hexa-decanoyl-ACP hydro-lyase | 15-methyl-3-hydroxy-hexa-decanoyl-ACP -> H2O + 15-methyl-trans-hexa-dec-2-enoyl-ACP | cytosol | - | unknown gene | -
EAR15M16x: 15-methyl-trans-hexa-dec-2-enoyl-ACPNAD+ oxidoreductase (A-specific) | H+ + NADH + 15-methyl-trans-hexa-dec-2-enoyl-ACP -> NAD+ + 15-methyl-hexa-decanoyl-ACP | cytosol | - | g.28900.CDS.1298 | -
3OAS12M13: 12-methyl-tridecanoyl-ACPmalonyl-[acyl-carrier-protein] C-acyltransferase (decarboxylating) | H+ + Malonyl-[acyl-carrier protein] + 12-methyl-tridecanoyl-ACP -> acyl carrier protein + 14-methyl-3-oxo-pentadecanoyl-ACP + CO2 | cytosol | - | g.28900.CDS.334 and g.28900.CDS.382 | -
3OAR14M15: 14-methyl-3-oxo-pentadecanoyl-ACPNADP+ oxidoreductase | H+ + NADPH + 14-methyl-3-oxo-pentadecanoyl-ACP <-> NADP+ + 14-methyl-3-hydroxy-pentadecanoyl-ACP | cytosol | - | g.28900.CDS.2270 | -
3OAS160: 3-oxoacyl-[acyl-carrier-protein] synthase (n-C16:0) | H+ + Malonyl-[acyl-carrier protein] + Myristoyl-ACP (n-C14:0ACP) -> acyl carrier protein + 3-Oxohexadecanoyl-[acyl-carrier protein] + CO2 | cytosol | 2.3.1.86 | g.28900.CDS.382 and g.28900.CDS.334 | -
3OAR160: 3-oxoacyl-[acyl-carrier-protein] reductase (n-C16:0) | H+ + NADPH + 3-Oxohexadecanoyl-[acyl-carrier protein] <-> NADP+ + R-3-hydroxypalmitoyl-[acyl-carrier protein] | cytosol | 1.1.1.100, 2.3.1.-, 2.3.1.85 | g.28900.CDS.2270 | -
3OAS180: 3-oxoacyl-[acyl-carrier-protein] synthase (n-C18:0) | H+ + Malonyl-[acyl-carrier protein] + Palmitoyl-ACP (n-C16:0ACP) -> acyl carrier protein + 3-Oxooctadecanoyl-[acyl-carrier protein] + CO2 | cytosol | 2.3.1.41 | g.28900.CDS.382 and g.28900.CDS.334 | -
3OAR180: 3-oxoacyl-[acyl-carrier-protein] reductase (n-C18:0) | H+ + NADPH + 3-Oxooctadecanoyl-[acyl-carrier protein] <-> NADP+ + (R)-3-Hydroxyoctadecanoyl-[acyl-carrier protein] | cytosol | 1.1.1.100 | g.28900.CDS.2270 | -
3OAS2M3: 2-methylpropionyl-ACPmalonyl-[acyl-carrier-protein] C-acyltransferase (decarboxylating) | H+ + Malonyl-[acyl-carrier protein] + 2-methylpropionyl-ACP,isobutyryl-ACP -> acyl carrier protein + 4-methyl-3-oxo-pentanoyl-ACP + CO2 | cytosol | - | g.28900.CDS.382 and g.28900.CDS.334 | -
3OAR4M5: 4-methyl-3-oxo-pentanoyl-ACPNADP+ oxidoreductase | H+ + NADPH + 4-methyl-3-oxo-pentanoyl-ACP <-> NADP+ + 4-methyl-3-hydroxy-pentanoyl-ACP | cytosol | - | g.28900.CDS.2270 | -
3OAS3M4: 3-methylbutanoyl-ACPmalonyl-[acyl-carrier-protein] C-acyltransferase (decarboxylating) | H+ + Malonyl-[acyl-carrier protein] + 3-methylbutanoyl-ACP,isovaleryl-ACP -> acyl carrier protein + 5-methyl-3-oxo-hexanoyl-ACP + CO2 | cytosol | - | g.28900.CDS.334 and g.28900.CDS.382 | -
3OAR5M6: 5-methyl-3-oxo-hexanoyl-ACPNADP+ oxidoreductase | H+ + NADPH + 5-methyl-3-oxo-hexanoyl-ACP <-> 5-methyl-3-hydroxy-hexanoyl-ACP + NADP+ | cytosol | - | g.28900.CDS.2270 | -
3HAD5M6: 5-methyl-3-hydroxy-hexanoyl-ACP hydro-lyase | 5-methyl-3-hydroxy-hexanoyl-ACP -> H2O + 5-methyl-trans-hex-2-enoyl-ACP | cytosol | - | unknown gene | -
EAR5M6x: 5-methyl-trans-hex-2-enoyl-ACPNAD+ oxidoreductase (A-specific) | H+ + NADH + 5-methyl-trans-hex-2-enoyl-ACP -> NAD+ + 5-methyl-hexanoyl-ACP | cytosol | - | g.28900.CDS.1298 | -
3OAS5M6: 5-methyl-hexanoyl-ACPmalonyl-[acyl-carrier-protein] C-acyltransferase (decarboxylating) | H+ + Malonyl-[acyl-carrier protein] + 5-methyl-hexanoyl-ACP -> acyl carrier protein + 7-methyl-3-oxo-octanoyl-ACP + CO2 | cytosol | - | g.28900.CDS.382 and g.28900.CDS.334 | -
3OAR7M8: 7-methyl-3-oxo-octanoyl-ACPNADP+ oxidoreductase | H+ + NADPH + 7-methyl-3-oxo-octanoyl-ACP <-> 7-methyl-3-hydroxy-octanoyl-ACP + NADP+ | cytosol | - | g.28900.CDS.2270 | -
3HAD7M8: 7-methyl-3-hydroxy-octanoyl-ACP hydro-lyase | 7-methyl-3-hydroxy-octanoyl-ACP -> H2O + 7-methyl-trans-oct-2-enoyl-ACP | cytosol | - | unknown gene | -
EAR7M8x: 7-methyl-trans-oct-2-enoyl-ACPNAD+ oxidoreductase (A-specific) | H+ + NADH + 7-methyl-trans-oct-2-enoyl-ACP -> NAD+ + 7-methyl-octanoyl-ACP | cytosol | - | g.28900.CDS.1298 | -
3OAS7M8: 7-methyl-octanoyl-ACPmalonyl-[acyl-carrier-protein] C-acyltransferase (decarboxylating) | H+ + Malonyl-[acyl-carrier protein] + 7-methyl-octanoyl-ACP -> acyl carrier protein + 9-methyl-3-oxo-decanoyl-ACP + CO2 | cytosol | - | g.28900.CDS.334 and g.28900.CDS.382 | -
3OAR9M10: 9-methyl-3-oxo-decanoyl-ACPNADP+ oxidoreductase | H+ + NADPH + 9-methyl-3-oxo-decanoyl-ACP <-> 9-methyl-3-hydroxy-decanoyl-ACP + NADP+ | cytosol | - | g.28900.CDS.2270 | -
3HAD9M10: 9-methyl-3-hydroxy-decanoyl-ACP hydro-lyase | 9-methyl-3-hydroxy-decanoyl-ACP -> H2O + 9-methyl-trans-dec-2-enoyl-ACP | cytosol | - | unknown gene | -
EAR9M10x: 9-methyl-trans-dec-2-enoyl-ACPNAD+ oxidoreductase (A-specific) | H+ + NADH + 9-methyl-trans-dec-2-enoyl-ACP -> NAD+ + 9-methyl-decanoyl-ACP | cytosol | - | g.28900.CDS.1298 | -
3OAS9M10: 9-methyl-decanoyl-ACPmalonyl-[acyl-carrier-protein] C-acyltransferase (decarboxylating) | H+ + Malonyl-[acyl-carrier protein] + 9-methyl-decanoyl-ACP -> acyl carrier protein + 11-methyl-3-oxo-dodecanoyl-ACP + CO2 | cytosol | - | g.28900.CDS.382 and g.28900.CDS.334 | -
3OAR11M12: 11-methyl-3-oxo-dodecanoyl-ACPNADP+ oxidoreductase | H+ + NADPH + 11-methyl-3-oxo-dodecanoyl-ACP <-> 11-methyl-3-hydroxy-dodecanoyl-ACP + NADP+ | cytosol | - | g.28900.CDS.2270 | -
3HAD11M12: 11-methyl-3-hydroxy-dodecanoyl-ACP hydro-lyase | 11-methyl-3-hydroxy-dodecanoyl-ACP -> H2O + 11-methyl-trans-dodec-2-enoyl-ACP | cytosol | - | unknown gene | -
EAR11M12x: 11-methyl-trans-dodec-2-enoyl-ACPNAD+ oxidoreductase (A-specific) | H+ + NADH + 11-methyl-trans-dodec-2-enoyl-ACP -> NAD+ + 11-methyl-dodecanoyl-ACP | cytosol | - | g.28900.CDS.1298 | -
3OAS4M3O6: 4-methyl-3-oxo-hexanoyl-ACPmalonyl-[acyl-carrier-protein] C-acyltransferase (decarboxylating) | H+ + 2-methylbutanoyl-ACP,2-methylbutyryl-ACP + Malonyl-[acyl-carrier protein] -> acyl carrier protein + 4-methyl-3-oxo-hexanoyl-ACP + CO2 | cytosol | - | g.28900.CDS.382 and g.28900.CDS.334 | -
3OAR4M6: 4-methyl-3-oxo-hexanoyl-ACPNADP+ oxidoreductase | H+ + NADPH + 4-methyl-3-oxo-hexanoyl-ACP <-> 4-methyl-3-hydroxy-hexanoyl-ACP + NADP+ | cytosol | - | g.28900.CDS.2270 | -
3HAD4M6: 4-methyl-3-hydroxy-hexanoyl-ACP hydro-lyase | 4-methyl-3-hydroxy-hexanoyl-ACP -> H2O + 4-methyl-trans-hex-2-enoyl-ACP | cytosol | - | unknown gene | -
EAR4M6x: 4-methyl-trans-hex-2-enoyl-ACPNAD+ oxidoreductase (A-specific) | H+ + NADH + 4-methyl-trans-hex-2-enoyl-ACP -> NAD+ + 4-methyl-hexanoyl-ACP | cytosol | - | g.28900.CDS.1298 | -
3OAS4M6: 4-methyl-hexanoyl-ACPmalonyl-[acyl-carrier-protein] C-acyltransferase (decarboxylating) | H+ + Malonyl-[acyl-carrier protein] + 4-methyl-hexanoyl-ACP -> acyl carrier protein + 6-methyl-3-oxo-octanoyl-ACP + CO2 | cytosol | - | g.28900.CDS.382 and g.28900.CDS.334 | -
3OAR6M8: 6-methyl-3-oxo-octanoyl-ACPNADP+ oxidoreductase | H+ + NADPH + 6-methyl-3-oxo-octanoyl-ACP <-> 6-methyl-3-hydroxy-octanoyl-ACP + NADP+ | cytosol | - | g.28900.CDS.2270 | -
3HAD6M8: 6-methyl-3-hydroxy-octanoyl-ACP hydro-lyase | 6-methyl-3-hydroxy-octanoyl-ACP -> H2O + 6-methyl-trans-oct-2-enoyl-ACP | cytosol | - | unknown gene | -
EAR6M8x: 6-methyl-trans-oct-2-enoyl-ACPNAD+ oxidoreductase (A-specific) | H+ + NADH + 6-methyl-trans-oct-2-enoyl-ACP -> NAD+ + 6-methyl-octanoyl-ACP | cytosol | - | g.28900.CDS.1298 | -
3OAS6M8: 6-methyl-octanoyl-ACPmalonyl-[acyl-carrier-protein] C-acyltransferase (decarboxylating) | H+ + Malonyl-[acyl-carrier protein] + 6-methyl-octanoyl-ACP -> acyl carrier protein + 8-methyl-3-oxo-decanoyl-ACP + CO2 | cytosol | - | g.28900.CDS.382 and g.28900.CDS.334 | -
3OAR8M10: 8-methyl-3-oxo-decanoyl-ACPNADP+ oxidoreductase | H+ + NADPH + 8-methyl-3-oxo-decanoyl-ACP <-> 8-methyl-3-hydroxy-decanoyl-ACP + NADP+ | cytosol | - | g.28900.CDS.2270 | -
3HAD8M10: 8-methyl-3-hydroxy-decanoyl-ACP hydro-lyase | 8-methyl-3-hydroxy-decanoyl-ACP -> H2O + 8-methyl-trans-dec-2-enoyl-ACP | cytosol | - | unknown gene | -
EAR8M10x: 8-methyl-trans-dec-2-enoyl-ACPNAD+ oxidoreductase (A-specific) | H+ + NADH + 8-methyl-trans-dec-2-enoyl-ACP -> NAD+ + 8-methyl-decanoyl-ACP | cytosol | - | g.28900.CDS.1298 | -
3OAS8M10: 8-methyl-decanoyl-ACPmalonyl-[acyl-carrier-protein] C-acyltransferase (decarboxylating) | H+ + Malonyl-[acyl-carrier protein] + 8-methyl-decanoyl-ACP -> acyl carrier protein + 10-methyl-3-oxo-dodecanoyl-ACP + CO2 | cytosol | - | g.28900.CDS.334 and g.28900.CDS.382 | -
3OAR10M12: 10-methyl-3-oxo-dodecanoyl-ACPNADP+ oxidoreductase | H+ + NADPH + 10-methyl-3-oxo-dodecanoyl-ACP <-> 10-methyl-3-hydroxy-dodecanoyl-ACP + NADP+ | cytosol | - | g.28900.CDS.2270 | -
3HAD10M12: 10-methyl-3-hydroxy-dodecanoyl-ACP hydro-lyase | 10-methyl-3-hydroxy-dodecanoyl-ACP -> H2O + 10-methyl-trans-dodec-2-enoyl-ACP | cytosol | - | unknown gene | -
EAR10M12x: 10-methyl-trans-dodec-2-enoyl-ACPNAD+ oxidoreductase (A-specific) | H+ + NADH + 10-methyl-trans-dodec-2-enoyl-ACP -> NAD+ + 10-methyl-dodecanoyl-ACP | cytosol | - | g.28900.CDS.1298 | -
3OAS4M5: 4-methyl-pentanoyl-ACPmalonyl-[acyl-carrier-protein] C-acyltransferase (decarboxylating) | H+ + Malonyl-[acyl-carrier protein] + 4-methyl-pentanoyl-ACP -> acyl carrier protein + 6-methyl-3-oxo-heptanoyl-ACP + CO2 | cytosol | - | g.28900.CDS.334 and g.28900.CDS.382 | -
3OAR6M7: 6-methyl-3-oxo-heptanoyl-ACPNADP+ oxidoreductase | H+ + NADPH + 6-methyl-3-oxo-heptanoyl-ACP <-> NADP+ + 6-methyl-3-hydroxy-heptanoyl-ACP | cytosol | - | g.28900.CDS.2270 | -
3OAS60: 3-oxoacyl-[acyl-carrier-protein] synthase (n-C6:0) | H+ + Malonyl-[acyl-carrier protein] + Butyryl-ACP (n-C4:0ACP) -> acyl carrier protein + 3-Oxohexanoyl-[acyl-carrier protein] + CO2 | cytosol | 2.3.1.86 | g.28900.CDS.382 and g.28900.CDS.334 | -
3OAR60: 3-oxoacyl-[acyl-carrier-protein] reductase (n-C6:0) | H+ + NADPH + 3-Oxohexanoyl-[acyl-carrier protein] <-> NADP+ + (R)-3-Hydroxyhexanoyl-[acyl-carrier protein] | cytosol | 1.1.1.100, 2.3.1.-, 2.3.1.85 | g.28900.CDS.2270 | -
3OAS6M7: 6-methyl-heptanoyl-ACPmalonyl-[acyl-carrier-protein] C-acyltransferase (decarboxylating) | H+ + Malonyl-[acyl-carrier protein] + 6-methyl-heptanoyl-ACP -> acyl carrier protein + 8-methyl-3-oxo-nonanoyl-ACP + CO2 | cytosol | - | g.28900.CDS.382 and g.28900.CDS.334 | -
3OAR8M9: 8-methyl-3-oxo-nonanoyl-ACPNADP+ oxidoreductase | H+ + NADPH + 8-methyl-3-oxo-nonanoyl-ACP <-> NADP+ + 8-methyl-3-hydroxy-nonanoyl-ACP | cytosol | - | g.28900.CDS.2270 | -
3OAS80: 3-oxoacyl-[acyl-carrier-protein] synthase (n-C8:0) | H+ + Malonyl-[acyl-carrier protein] + Hexanoyl-ACP (n-C6:0ACP) -> acyl carrier protein + 3-Oxooctanoyl-[acyl-carrier protein] + CO2 | cytosol | 2.3.1.86 | g.28900.CDS.382 and g.28900.CDS.334 | -
3OAR80: 3-oxoacyl-[acyl-carrier-protein] reductase (n-C8:0) | H+ + NADPH + 3-Oxooctanoyl-[acyl-carrier protein] <-> NADP+ + (R)-3-Hydroxyoctanoyl-[acyl-carrier protein] | cytosol | 1.1.1.100, 2.3.1.-, 2.3.1.85 | g.28900.CDS.2270 | -
3OAS8M9: 8-methyl-nonanoyl-ACPmalonyl-[acyl-carrier-protein] C-acyltransferase (decarboxylating) | H+ + Malonyl-[acyl-carrier protein] + 8-methyl-nonanoyl-ACP -> acyl carrier protein + 10-methyl-3-oxo-undecanoyl-ACP + CO2 | cytosol | - | g.28900.CDS.334 and g.28900.CDS.382 | -
3OAR10M11: 10-methyl-3-oxo-undecanoyl-ACPNADP+ oxidoreductase | H+ + NADPH + 10-methyl-3-oxo-undecanoyl-ACP <-> NADP+ + 10-methyl-3-hydroxy-undecanoyl-ACP | cytosol | - | g.28900.CDS.2270 | -
KAS14: beta-ketoacyl-ACP synthase | H+ + Malonyl-[acyl-carrier protein] + Acetyl-ACP -> acyl carrier protein + Acetoacetyl-ACP + CO2 | cytosol | 2.3.1.-, 2.3.1.179, 2.3.1.180 | g.28900.CDS.382 and g.28900.CDS.334 | -
3OAR40: 3-oxoacyl-[acyl-carrier-protein] reductase (n-C4:0) | H+ + NADPH + Acetoacetyl-ACP <-> NADP+ + (3R)-3-Hydroxyacyl-[acyl-carrier protein] | cytosol | 1.1.1.100 | g.28900.CDS.2270 | -
KAS_HP: 3-hydroxy-palmetoyl-ACP synthesis | 2 H+ + NADPH + Malonyl-[acyl-carrier protein] + Myristoyl-ACP (n-C14:0ACP) -> acyl carrier protein + NADP+ + R-3-hydroxypalmitoyl-[acyl-carrier protein] + CO2 | cytosol | - | - | -
EAR10M11x: 10-methyl-trans-undec-2-enoyl-ACPNAD+ oxidoreductase (A-specific) | H+ + NADH + 10-methyl-trans-undec-2-enoyl-ACP -> NAD+ + 10-methyl-undecanoyl-ACP | cytosol | - | g.28900.CDS.1298 | -
EAR120x: enoyl-[acyl-carrier-protein] reductase (NADH) (n-C12:0) | H+ + NADH + trans-Dodec-2-enoyl-[acyl-carrier protein] -> NAD+ + Dodecanoyl-ACP (n-C12:0ACP) | cytosol | 2.3.1.- | g.28900.CDS.1298 | -
EAR12M13x: 12-methyl-trans-tridec-2-enoyl-ACPNAD+ oxidoreductase (A-specific) | H+ + NADH + 12-methyl-trans-tridec-2-enoyl-ACP -> NAD+ + 12-methyl-tridecanoyl-ACP | cytosol | - | g.28900.CDS.1298 | -
EAR140x: enoyl-[acyl-carrier-protein] reductase (NADH) (n-C14:0) | H+ + NADH + trans-Tetradec-2-enoyl-[acyl-carrier protein] -> NAD+ + Myristoyl-ACP (n-C14:0ACP) | cytosol | 2.3.1.- | g.28900.CDS.1298 | -
EAR14M15x: 14-methyl-trans-pentadec-2-enoyl-ACPNAD+ oxidoreductase (A-specific) | H+ + NADH + 14-methyl-trans-pentadec-2-enoyl-ACP -> NAD+ + 14-methyl-pentadecanoyl-ACP | cytosol | - | g.28900.CDS.1298 | -
EAR160x: enoyl-[acyl-carrier-protein] reductase (NADH) (n-C16:0) | H+ + NADH + trans-Hexadec-2-enoyl-[acyl-carrier protein] -> NAD+ + Palmitoyl-ACP (n-C16:0ACP) | cytosol | 1.3.1.9 | g.28900.CDS.1298 | -
EAR180x: enoyl-[acyl-carrier-protein] reductase (NADH) (n-C18:0) | H+ + NADH + trans-octadec-2-enoyl-[acyl-carrier protein] -> NAD+ + Octadecanoyl-ACP (n-C18:0ACP) | cytosol | 1.3.1.9 | g.28900.CDS.1298 | -
EAR40x: enoyl-[acyl-carrier-protein] reductase (NADH) (n-C4:0) | H+ + NADH + But-2-enoyl-[acyl-carrier protein] -> NAD+ + Butyryl-ACP (n-C4:0ACP) | cytosol | 2.3.1.- | g.28900.CDS.1298 | -
EAR4M5x: 4-methyl-trans-pent-2-enoyl-ACPNAD+ oxidoreductase (A-specific) | H+ + NADH + 4-methyl-trans-pent-2-enoyl-ACP -> NAD+ + 4-methyl-pentanoyl-ACP | cytosol | - | g.28900.CDS.1298 | -
EAR60x: enoyl-[acyl-carrier-protein] reductase (NADH) (n-C6:0) | H+ + NADH + trans-Hex-2-enoyl-[acyl-carrier protein] -> NAD+ + Hexanoyl-ACP (n-C6:0ACP) | cytosol | 2.3.1.- | g.28900.CDS.1298 | -
EAR6M7x: 6-methyl-trans-hept-2-enoyl-ACPNAD+ oxidoreductase (A-specific) | H+ + NADH + 6-methyl-trans-hept-2-enoyl-ACP -> NAD+ + 6-methyl-heptanoyl-ACP | cytosol | - | g.28900.CDS.1298 | -
EAR80x: enoyl-[acyl-carrier-protein] reductase (NADH) (n-C8:0) | H+ + NADH + trans-Oct-2-enoyl-[acyl-carrier protein] -> NAD+ + Octanoyl-ACP (n-C8:0ACP) | cytosol | 2.3.1.- | g.28900.CDS.1298 | -
EAR8M9x: 8-methyl-trans-non-2-enoyl-ACPNAD+ oxidoreductase (A-specific) | H+ + NADH + 8-methyl-trans-non-2-enoyl-ACP -> NAD+ + 8-methyl-nonanoyl-ACP | cytosol | - | g.28900.CDS.1298 | -
ECOAH1: 3-hydroxyacyl-CoA dehydratase (3-hydroxybutanoyl-CoA) | (S)-3-hydroxybutanoyl-CoA(4-) <-> H2O + crotonoyl-CoA(4-) | cytosol | 4.2.1.150, 4.2.1.17, 4.2.1.55 | g.28900.CDS.1521 | -
ECOAH12: 3-hydroxyacyl-CoA dehydratase (3-hydroxyisobutyryl-CoA) | H2O + 2-Methylprop-2-enoyl-CoA -> (S)-3-Hydroxyisobutyryl-CoA | cytosol | 4.2.1.17 | g.28900.CDS.1521 | -
ECOAH3: 3-hydroxyacyl-CoA dehydratase (3-hydroxyoctanoyl-CoA) | (S)-3-Hydroxyoctanoyl-CoA <-> H2O + trans-Oct-2-enoyl-CoA | cytosol | 4.2.1.17, 4.2.1.74 | g.28900.CDS.1521 | -
ECOAH4: 3-hydroxyacyl-CoA dehydratase (3-hydroxydecanoyl-CoA) | (S)-3-Hydroxydecanoyl-CoA <-> H2O + trans-Dec-2-enoyl-CoA | cytosol | 4.2.1.17, 4.2.1.74 | g.28900.CDS.1521 | -
ECOAH5: 3-hydroxyacyl-CoA dehydratase (3-hydroxydodecanoyl-CoA) | (S)-3-Hydroxydodecanoyl-CoA <-> H2O + trans-Dodec-2-enoyl-CoA | cytosol | 4.2.1.17, 4.2.1.74 | g.28900.CDS.1521 | -
ECOAH6: 3-hydroxyacyl-CoA dehydratase (3-hydroxytetradecanoyl-CoA) | (S)-3-Hydroxytetradecanoyl-CoA <-> H2O + trans-Tetradec-2-enoyl-CoA | cytosol | 4.2.1.17, 4.2.1.74 | g.28900.CDS.1521 | -
ECOAH7: 3-hydroxyacyl-CoA dehydratase (3-hydroxyhexadecanoyl-CoA) | (S)-3-Hydroxyhexadecanoyl-CoA <-> H2O + trans-Hexadec-2-enoyl-CoA | cytosol | 4.2.1.17, 4.2.1.74 | g.28900.CDS.1521 | -
ECOAH9: 2-Methylprop-2-enoyl-CoA (2-Methylbut-2-enoyl-CoA) | H2O + 2-methylcrotonoyl-CoA(4-) <-> (2S,3S)-3-hydroxy-2-methylbutanoyl-CoA(4-) | cytosol | - | g.28900.CDS.1521 | -